AGORA2 Escherichia coli 2 4168: Alanine and aspartate metabolism
Organism: Escherichia coli 2 4168
12 reactions and 16 genes.

1. Alanine Racemase, EC 5.1.1.1
   L-alanine <-> D-alanine  (cytosol)
   Genes: 869690.4.3047.peg or 869690.4.4328.peg
   Rhea 20252; KEGG R00401; MetaNetX MNXR95693

2. D-alanine--D-alanine ligase (EC 6.3.2.4)
   2 D-alanine + ATP -> ADP + D-Alanyl-D-alanine + H+ + phosphate  (cytosol)
   MetaNetX MNXR614

3. D-Amino acid dehydrogenase, EC 1.4.99.1
   D-alanine + FAD + H2O -> FADH2 + Ammonium + Pyruvate  (cytosol)
   Genes: WP_001266908.1 or EC24168_RS01430
   MetaNetX MNXR82105

4. N-Acetyl-L-Aspartate Amidohydrolase, EC 3.5.1.15
   N-acetyl-L-aspartate(2-) + H2O -> Acetate + L-aspartate  (cytosol)
   Genes: EC24168_RS18455
   MetaNetX MNXR101806

5. Argininosuccinate Synthase, EC 6.3.4.5
   L-aspartate + ATP + L-citrulline -> AMP + N(omega)-(L-Arginino)succinate + H+ + Diphosphate  (cytosol)
   Genes: 869690.4.2187_23.peg
   Rhea 10935; KEGG R01954; MetaNetX MNXR95949

6. Argininosuccinate Lyase, EC 4.3.2.1
   N(omega)-(L-Arginino)succinate <-> L-arginine + Fumarate  (cytosol)
   Genes: 869690.4.4291_25.peg or 869690.4.442_26.peg
   Rhea 24023; KEGG R01086; MetaNetX MNXR95948

7. Asparagine Synthase (Glutamine-Hydrolysing), EC 6.3.5.4
   L-aspartate + ATP + L-glutamine + H2O -> AMP + L-asparagine + L-glutamate + H+ + Diphosphate  (cytosol)
   Genes: 869690.4.3766_11.peg
   Rhea 12231; KEGG R00578; MetaNetX MNXR96059

8. L Aspartate ammonia ligase ADP forming
   L-aspartate + ATP + Ammonium <-> ADP + L-asparagine + H+ + phosphate  (cytosol)
   Genes: EC24168_RS12515
   MetaNetX MNXR93660

9. L-Asparagine Amidohydrolase / Cyanoamino Acid Metabolism / Nitrogen Metabolism Ec:3.5.1.1 Ec:3.5.1.38
   L-asparagine + H2O -> L-aspartate + Ammonium  (cytosol)
   Genes: 869690.4.1948_15.peg or 869690.4.729_16.peg
   MetaNetX MNXR81754

10. asparagine synthetase, EC 6.3.1.1
   L-aspartate + ATP + Ammonium -> AMP + L-asparagine + H+ + Diphosphate  (cytosol)
   Genes: 869690.4.2778.peg
   MetaNetX MNXR81756

11. L-aspartase, EC 4.3.1.1
   L-aspartate -> Fumarate + Ammonium  (cytosol)
   Genes: WP_000069437.1 or EC24168_RS07020
   Rhea 16604; KEGG R00490; MetaNetX MNXR96099

12. Aspartate Transaminase, EC 2.6.1.1
   2-Oxoglutarate + L-aspartate <-> L-glutamate + Oxaloacetate  (cytosol)
   Genes: 869690.4.4074.peg
   Rhea 21827; KEGG R00355; MetaNetX MNXR96079

Genes: 869690.4.3047.peg, 869690.4.4328.peg, 869690.4.4291_25.peg, 869690.4.442_26.peg, 869690.4.2187_23.peg, 869690.4.3766_11.peg, 869690.4.2778.peg, EC24168_RS12515, WP_000069437.1, EC24168_RS07020, 869690.4.4074.peg, WP_001266908.1, EC24168_RS01430, EC24168_RS18455, 869690.4.1948_15.peg, 869690.4.729_16.peg